Cardiolipin Biosynthesis CL(i-14:0/i-13:0/i-18:0/a-21:0) (SMP0062189, PW063141)

Organism: Homo sapiens
Category: Disease

Reactions:
1. NADH + Dihydroxyacetone phosphate + Hydrogen Ion => NAD + Glycerol 3-phosphate; catalyst: Glycerol-3-phosphate dehydrogenase [NAD(+)], cytoplasmic (GPD1)
2. Isotetradecanoyl-CoA + Glycerol 3-phosphate => Coenzyme A + LPA(i-14:0/0:0); catalyst: Glycerol-3-phosphate acyltransferase 1, mitochondrial (GPAM)
3. LPA(i-14:0/0:0) + Isotridecanoyl-CoA => PA(i-14:0/i-13:0) + Coenzyme A; catalyst: 1-acyl-sn-glycerol-3-phosphate acyltransferase epsilon (AGPAT5)
4. PA(i-14:0/i-13:0) + Cytidine triphosphate => CDP-DG(i-14:0/i-13:0) + Pyrophosphate; catalyst: Phosphatidate cytidylyltransferase 2 (CDS2); EC 2.7.7.41
5. CDP-DG(i-14:0/i-13:0) + Glycerol 3-phosphate => Cytidine monophosphate + PGP(i-14:0/i-13:0); catalyst: CDP-diacylglycerol--glycerol-3-phosphate 3-phosphatidyltransferase, mitochondrial (PGS1); EC 2.7.8.5
6. Water + PGP(i-14:0/i-13:0) => PG(i-14:0/i-13:0) + Phosphate; catalyst: Phosphatidylglycerophosphatase and protein-tyrosine phosphatase 1 (PTPMT1)
7. CDP-DG(i-18:0/a-21:0) + PG(i-14:0/i-13:0) => Cytidine monophosphate + CL(i-14:0/i-13:0/i-18:0/a-21:0); catalyst: Cardiolipin synthase (CRLS1)

Linked pathways:
Glycolysis via Dihydroxyacetone phosphate

Proteins:
Phosphatidate cytidylyltransferase 2 (CDS2, O95674); Cardiolipin synthase (CRLS1, Q9UJA2); CDP-diacylglycerol--glycerol-3-phosphate 3-phosphatidyltransferase, mitochondrial (PGS1, Q32NB8); Glycerol-3-phosphate acyltransferase 1, mitochondrial (GPAM, Q9HCL2); Glycerol-3-phosphate dehydrogenase [NAD(+)], cytoplasmic (GPD1, P21695); Phosphatidylglycerophosphatase and protein-tyrosine phosphatase 1 (PTPMT1, Q8WUK0); 1-acyl-sn-glycerol-3-phosphate acyltransferase epsilon (AGPAT5, Q9NUQ2)

Metabolites:
CDP-DG(i-14:0/i-13:0); CDP-DG(i-18:0/a-21:0); CL(i-14:0/i-13:0/i-18:0/a-21:0); Coenzyme A; Cytidine monophosphate; Cytidine triphosphate; Dihydroxyacetone phosphate; Glycerol 3-phosphate; Hydrogen Ion; Isotetradecanoyl-CoA; Isotridecanoyl-CoA; LPA(i-14:0/0:0); NAD; NADH; PA(i-14:0/i-13:0); PG(i-14:0/i-13:0); PGP(i-14:0/i-13:0); Phosphate; Pyrophosphate; Water

Description:
Cardiolipin (CL) is an important component of the inner mitochondrial membrane where it constitutes about 20% of the total lipid composition. It is essential for the optimal function of numerous enzymes that are involved in mitochondrial energy metabolism. (Wikipedia) Cardiolipin biosynthesis occurs mainly in the mitochondria, but there also exists an alternative synthesis route for CDP-diacylglycerol that takes place in the endoplasmic reticulum. This second route may supplement this pathway. All membrane-localized enzymes are coloured dark green in the image. First, dihydroxyacetone phosphate (or glycerone phosphate) from glycolysis is used by the cytosolic enzyme glycerol-3-phosphate dehydrogenase [NAD(+)] to synthesize sn-glycerol 3-phosphate. Second, the mitochondrial outer membrane enzyme glycerol-3-phosphate acyltransferase esterifies an acyl-group to the sn-1 position of sn-glycerol 3-phosphate to form 1-acyl-sn-glycerol 3-phosphate (lysophosphatidic acid or LPA). Third, the enzyme 1-acyl-sn-glycerol-3-phosphate acyltransferase converts LPA into phosphatidic acid (PA or 1,2-diacyl-sn-glycerol 3-phosphate) by esterifying an acyl-group to the sn-2 position of the glycerol backbone. PA is then transferred to the inner mitochondrial membrane to continue cardiolipin synthesis. Fourth, magnesium-dependent phosphatidate cytidylyltransferase catalyzes the conversion of PA into CDP-diacylglycerol. Fifth, CDP-diacylglycerol--glycerol-3-phosphate 3-phosphatidyltransferase synthesizes phosphatidylglycerophosphate (PGP). Sixth, phosphatidylglycerophosphatase and protein-tyrosine phosphatase dephosphorylates PGP to form phosphatidylglycerol (PG). Last, cardiolipin synthase catalyzes the synthesis of cardiolipin by transferring a phosphatidyl group from a second CDP-diacylglycerol to PG. It requires a divalent metal cation cofactor. Newly synthesized cardiolipins undergo remodeling, a process carried out by the enzyme tafazzin. A mutated tafazzin gene disrupts this post-synthetic remodeling and causes Barth syndrome (BTHS), an X-linked human disease (PMID: 16973164). BTHS patients seem to lack acyl specificity and consequently, many potential cardiolipin species can exist (PMID: 16226238).

References:
PMID 16678169, PMID 21173190, PMID 22409430, PMID 18238778, PMID 16460752, PMID 24549054, PMID 7772607, PMID 14702039, PMID 17974005